# Glutathione metabolism - Janthinobacterium sp. LM6
KEGG pathway jal00480
Organism: Janthinobacterium sp. LM6 (Prokaryotes > Bacteria > Betaproteobacteria > Janthinobacterium)
Genes are placed on KEGG's reference pathway by orthology. The organism may not use every step.
Class: Metabolism > Metabolism of other amino acids

## Glutathione biosynthesis, glutamate => glutathione (module M00118, complete in this genome)
1. L-Glutamate => gamma-L-Glutamyl-L-cysteine. ATP + L-Glutamate + L-Cysteine <=> ADP + Orthophosphate + gamma-L-Glutamyl-L-cysteine (R00894, EC 6.3.2.2). Catalysed by glutamate---cysteine ligase: BZG29_01975, BZG29_04585; glutamate---cysteine ligase / carboxylate-amine ligase: BZG29_25330.
2. gamma-L-Glutamyl-L-cysteine => Glutathione. ATP + gamma-L-Glutamyl-L-cysteine + Glycine <=> ADP + Orthophosphate + Glutathione (R00497, EC 6.3.2.3). Catalysed by glutathione synthase: BZG29_04590.

## Further reactions
- 5-Oxoproline => L-Glutamate. ATP + 5-Oxoproline + 2 H2O <=> ADP + Orthophosphate + L-Glutamate (R00251, EC 3.5.2.9). Catalysed by 5-oxoprolinase (ATP-hydrolysing): BZG29_14430.
- Glutathione => Glutathione disulfide. Hydrogen peroxide + 2 Glutathione <=> Glutathione disulfide + 2 H2O (R00274, EC 1.11.1.9). Catalysed by glutathione peroxidase: BZG29_01735, BZG29_05245, BZG29_22020.
- Glutathione => Cys-Gly + L-Glutamate. Glutathione + H2O <=> Cys-Gly + L-Glutamate (R00494, EC 3.4.19.13). Catalysed by gamma-glutamyltranspeptidase / glutathione hydrolase: BZG29_08015.
- Cys-Gly => Glycine + L-Cysteine. Cys-Gly + H2O <=> L-Cysteine + Glycine (R00899, EC 3.4.11.1, 3.4.11.2, 3.4.13.-). Catalysed by leucyl aminopeptidase: BZG29_08410; aminopeptidase N: BZG29_24025; dipeptidase D: BZG29_06955.
- Glutathione + L-Amino acid => (5-L-Glutamyl)-L-amino acid + Cys-Gly. Glutathione + L-Amino acid <=> Cys-Gly + (5-L-Glutamyl)-L-amino acid (R01262, EC 2.3.2.2). Catalysed by gamma-glutamyltranspeptidase / glutathione hydrolase: BZG29_08015.
- RX + Glutathione => R-S-Glutathione. RX + Glutathione <=> Halide + R-S-Glutathione (R03522, EC 2.5.1.18). Catalysed by glutathione S-transferase: BZG29_13480, BZG29_21180, BZG29_10215, BZG29_02805, BZG29_21810, BZG29_06465, BZG29_18150, BZG29_27030, BZG29_27100, BZG29_27265.
- R-S-Glutathione => R-S-Cysteinylglycine + L-Glutamate. R-S-Glutathione + H2O <=> R-S-Cysteinylglycine + L-Glutamate (R03916, EC 2.3.2.2). Catalysed by gamma-glutamyltranspeptidase / glutathione hydrolase: BZG29_08015.
- R-S-Cysteinylglycine => S-Substituted L-cysteine + Glycine. R-S-Cysteinylglycine + H2O <=> S-Substituted L-cysteine + Glycine (R04951, EC 3.4.11.1, 3.4.11.2, 3.4.13.-). Catalysed by leucyl aminopeptidase: BZG29_08410; aminopeptidase N: BZG29_24025; dipeptidase D: BZG29_06955.
- Glutathione <=> Cys-Gly + 5-Oxoproline (R11861, EC 4.3.2.7). Catalysed by glutathione-specific gamma-glutamylcyclotransferase: BZG29_20930.
- Glutathione => Glutathione disulfide. 2 Glutathione + ROOH <=> Glutathione disulfide + H2O + ROH (R12578, EC 1.11.1.27). Catalysed by glutaredoxin/glutathione-dependent peroxiredoxin: BZG29_05665.
- NADP+ => NADPH. Isocitrate + NADP+ <=> 2-Oxoglutarate + CO2 + NADPH + H+ (R00267, EC 1.1.1.42). Catalysed by isocitrate dehydrogenase: BZG29_16930, BZG29_08330.
- NADP+ => NADPH. beta-D-Glucose 6-phosphate + NADP+ <=> D-Glucono-1,5-lactone 6-phosphate + NADPH + H+ (R02736, EC 1.1.1.363, 1.1.1.49). Catalysed by glucose-6-phosphate 1-dehydrogenase: BZG29_22645.
- Putrescine => Spermidine. S-Adenosylmethioninamine + Putrescine <=> 5'-Methylthioadenosine + Spermidine (R01920, EC 2.5.1.16). Catalysed by spermidine synthase: BZG29_01630, BZG29_11920.
- Cadaverine => Aminopropylcadaverine. S-Adenosylmethioninamine + Cadaverine <=> 5'-Methylthioadenosine + Aminopropylcadaverine (R08359, EC 2.5.1.16). Catalysed by spermidine synthase: BZG29_01630, BZG29_11920.

## Modules complete in this genome
- Glutathione biosynthesis, glutamate => glutathione (M00118)
